Pathway: beta-Alanine metabolism - Psychrobacter sp. P2G3
KEGG pathway pspg00410
Organism: Psychrobacter sp. P2G3 (Prokaryotes > Bacteria > other Gammaproteobacteria > Psychrobacter)
Projected from a reference pathway through KEGG orthologs, so not all of it need apply to this organism.
Class: Metabolism > Metabolism of other amino acids

[Reactions]
* Propenoyl-CoA <=> 3-Hydroxypropionyl-CoA. 3-Hydroxypropionyl-CoA <=> Propenoyl-CoA + H2O (R03045, EC 4.2.1.17). Catalysed by enoyl-CoA hydratase: AK823_06820; 3-hydroxyacyl-CoA dehydrogenase / enoyl-CoA hydratase / 3-hydroxybutyryl-CoA epimerase: AK823_06760; 3-hydroxyacyl-CoA dehydrogenase / enoyl-CoA hydratase / 3-hydroxybutyryl-CoA epimerase / enoyl-CoA isomerase: fadB (AK823_12215).
* 3-Oxopropanoate => Acetyl-CoA. 3-Oxopropanoate + CoA + NAD+ <=> Acetyl-CoA + CO2 + NADH + H+ (R00705, EC 1.2.1.18, 1.2.1.27). Catalysed by malonate-semialdehyde dehydrogenase (acetylating) / methylmalonate-semialdehyde dehydrogenase: AK823_05735, AK823_06995.
* 3-Oxopropanoate => Acetyl-CoA. 3-Oxopropanoate + CoA + NADP+ <=> Acetyl-CoA + CO2 + NADPH + H+ (R00706, EC 1.2.1.18). Catalysed by malonate-semialdehyde dehydrogenase (acetylating) / methylmalonate-semialdehyde dehydrogenase: AK823_05735, AK823_06995.
* beta-Alanine <=> 3-Oxopropanoate. beta-Alanine + 2-Oxoglutarate <=> 3-Oxopropanoate + L-Glutamate (R00908, EC 2.6.1.19). Catalysed by 4-aminobutyrate aminotransferase / (S)-3-amino-2-methylpropionate transaminase / 5-aminovalerate transaminase: AK823_04395.
* beta-Alanine => Pantothenate. ATP + (R)-Pantoate + beta-Alanine <=> AMP + Diphosphate + Pantothenate (R02473, EC 6.3.2.1). Catalysed by pantoate--beta-alanine ligase: panC (AK823_00755).
* L-Aspartate => beta-Alanine. L-Aspartate <=> beta-Alanine + CO2 (R00489, EC 4.1.1.11). Catalysed by aspartate 1-decarboxylase: AK823_01065.
* 3-Aminopropanal => beta-Alanine. 3-Aminopropanal + NAD+ + H2O <=> beta-Alanine + NADH + H+ (R00904, EC 1.2.1.3). Catalysed by aldehyde dehydrogenase (NAD+): AK823_05680.
* 4-Aminobutyraldehyde => 4-Aminobutanoate. 4-Aminobutyraldehyde + NAD+ + H2O <=> 4-Aminobutanoate + NADH + H+ (R02549, EC 1.2.1.3). Catalysed by aldehyde dehydrogenase (NAD+): AK823_05680.
* 1,3-Diaminopropane => 3-Aminopropanal. 1,3-Diaminopropane + Oxygen + H2O <=> 3-Aminopropanal + Ammonia + Hydrogen peroxide (R03139, EC 1.4.3.21). Catalysed by primary-amine oxidase: tynA (AK823_04885).
